Cardiolipin Biosynthesis CL(11:0/11:0/19:0/i-20:0) (PW184341)

Organism: Homo sapiens
Category: Metabolic

Description
Cardiolipin (CL) is an important component of the inner mitochondrial membrane where it constitutes about 20% of the total lipid composition. It is essential for the optimal function of numerous enzymes that are involved in mitochondrial energy metabolism (Wikipedia). Cardiolipin biosynthesis occurs mainly in the mitochondria, but there also exists an alternative synthesis route for CDP-diacylglycerol that takes place in the endoplasmic reticulum. This second route may supplement this pathway. All membrane-localized enzymes are coloured dark green in the image. First, dihydroxyacetone phosphate (or glycerone phosphate) from glycolysis is used by the cytosolic enzyme glycerol-3-phosphate dehydrogenase [NAD(+)] to synthesize sn-glycerol 3-phosphate. Second, the mitochondrial outer membrane enzyme glycerol-3-phosphate acyltransferase esterifies an acyl-group to the sn-1 position of sn-glycerol 3-phosphate to form 1-acyl-sn-glycerol 3-phosphate (lysophosphatidic acid or LPA). Third, the enzyme 1-acyl-sn-glycerol-3-phosphate acyltransferase converts LPA into phosphatidic acid (PA or 1,2-diacyl-sn-glycerol 3-phosphate) by esterifying an acyl-group to the sn-2 position of the glycerol backbone. PA is then transferred to the inner mitochondrial membrane to continue cardiolipin synthesis. Fourth, magnesium-dependent phosphatidate cytidylyltransferase catalyzes the conversion of PA into CDP-diacylglycerol. Fifth, CDP-diacylglycerol--glycerol-3-phosphate 3-phosphatidyltransferase synthesizes phosphatidylglycerophosphate (PGP). Sixth, phosphatidylglycerophosphatase and protein-tyrosine phosphatase dephosphorylates PGP to form phosphatidylglycerol (PG). Last, cardiolipin synthase catalyzes the synthesis of cardiolipin by transferring a phosphatidyl group from a second CDP-diacylglycerol to PG. It requires a divalent metal cation cofactor.

References
PMID 16678169, PMID 21173190, PMID 22409430, PMID 16460752